Organism: Saccharomyces cerevisiae
Category: Metabolic

Summary:
The biosynthesis of cardiolipin (CL) begins in the endoplasmic reticulum. Glycerone phosphate interacts with an NADPH resulting in the release of NADP and glycerol 3-phosphate. Glycerol 3-phosphate reacts with glycerol-3-phosphate O-acyltransferase resulting in the release of 1-acyl-sn-glycerol 3-phosphate (lysophosphatidic acid or LysoPA). The resulting compound reacts with an acyl-CoA via lysophosphatidate acyltransferase, resulting in the release of a phosphatidic acid (PA or 1,2-diacyl-sn-glycerol 3-phosphate). Phosphatidic acid is transported to the mitochondrial outer membrane. Once in, it gets transported into the mitochondrial inner membrane. The phosphatidic acid reacts with cytidine triphosphate through a phosphatidate cytidyltransferase resulting in the release of a CDP-diacylglycerol (CDP-DG). The resulting compound reacts with a glycerol 3-phosphate through a CDP-diacylglycerol-glycerol-3-phosphate 3-phosphatidyltransferase resulting in the release of cytidine monophosphate and phosphatidylglycerophosphate (PGP). PGP reacts with phosphatidylglycerophosphatase GEP4 resulting in the release of phosphatidylglycerol (PG). PG reacts with a CDP-DG through a cardiolipin synthase resulting in the release of CL and cytidine monophosphate. Cardiolipin remodelling begins with the removal of an acyl chain to form 1-monolysocardiolipin (1-MLCL) via the lipase Cld1p. This is followed by the enzyme Taz1p transferring an acyl chain from a phospholipid (e.g. phosphatidylcholine) to reform cardiolipin.

Proteins:
Glycerol-3-phosphate O-acyltransferase 2 (GPT2, P36148); Glycerol-3-phosphate O-acyltransferase 1 (SCT1, P32784); acyl-CoA:lyso-phospholipid acyltransferase (ALE1, Q08548); Probable 1-acyl-sn-glycerol-3-phosphate acyltransferase (SLC1, P33333); Lipase 4 (TGL4, P36165); Lysophosphatidic acid:oleoyl-CoA acyltransferase 1 (LOA1, Q06508); Lipase 5 (TGL5, Q12043); CDP-diacylglycerol--glycerol-3-phosphate 3-phosphatidyltransferase (PGS1, P25578); Phosphatidate cytidylyltransferase, mitochondrial (TAM41, P53230); Phosphatidylglycerophosphatase GEP4, mitochondrial (GEP4, P38812); Protein UPS1, mitochondrial (UPS1, Q05776); Mitochondrial distribution and morphology protein 34 (MDM34, P53083); Phosphatidate cytidylyltransferase (CDS1, P38221); Mitochondrial distribution and morphology protein 35 (MDM35, O60200); Maintenance of mitochondrial morphology protein 1 (MMM1, P41800); Mitochondrial distribution and morphology protein 10 (MDM10, P18409); Mitochondrial distribution and morphology protein 12 (MDM12, Q92328); Cardiolipin synthase (CMP-forming) (CRD1, Q07560); lipase Cldp1 (CENPK1137D_3078, N1P9W4); transacylase Taz1p (CENPK1137D_1833, N1NWI7)

Metabolites:
(2E)-Hexadecenoyl-CoA; 1-MLCL(0:0/15:0/15:0/16:1(9Z)); 1-palmitoylglycerol 3-phosphate; 2-MLCL(15:0/15:0/16:1(9Z)/0:0); CDP-DG(15:0/15:0); CDP-DG(16:1(9Z)/20:1(11Z)); CL(15:0/15:0/16:1(9Z)/20:1(11Z)); Coenzyme A; Cytidine monophosphate; Cytidine triphosphate; Glycerol 3-phosphate; Glycerone phosphate; Hydrogen Ion; NADP; NADPH; PA(15:0/15:0); PG(15:0/15:0); PGP(15:0/15:0); Palmityl-CoA; Phosphate; Pyrophosphate; Water

Reactions and transport:
1. Hydrogen Ion + Glycerone phosphate + NADPH => NADP + Glycerol 3-phosphate
2. (2E)-Hexadecenoyl-CoA + Glycerol 3-phosphate => Coenzyme A + 1-palmitoylglycerol 3-phosphate; enzyme: Glycerol-3-phosphate O-acyltransferase (GPT2, SCT1)
3. Palmityl-CoA + 1-palmitoylglycerol 3-phosphate => Coenzyme A + PA(15:0/15:0); enzyme: oleoyl-CoA: lysophosphatidate acyltransferase (LOA1, ALE1, TGL4, SLC1, TGL5)
4. Transport: PA(15:0/15:0) [Mitochondrial Outer Membrane] => PA(15:0/15:0) [Inner Membrane]; transporter: Ups1/Mdm35p heterodimer (UPS1, MDM35)
5. Transport: PA(15:0/15:0) [Endoplasmic Reticulum] => PA(15:0/15:0) [Mitochondrial Outer Membrane]; transporter: ERMES COMPLEX (MMM1, MDM12, MDM10, MDM34)
6. Cytidine triphosphate + Hydrogen Ion + PA(15:0/15:0) => CDP-DG(15:0/15:0) + Pyrophosphate; enzyme: Phosphatidate cytidylyltransferase (CDS1, TAM41); EC 2.7.7.41
7. CDP-DG(15:0/15:0) + Glycerol 3-phosphate => Cytidine monophosphate + PGP(15:0/15:0) + Hydrogen Ion; enzyme: CDP-diacylglycerol--glycerol-3-phosphate 3-phosphatidyltransferase (PGS1); EC 2.7.8.5
8. Water + PGP(15:0/15:0) => PG(15:0/15:0) + Phosphate; enzyme: Phosphatidylglycerophosphatase GEP4, mitochondrial (GEP4); EC 3.1.3.27
9. CDP-DG(16:1(9Z)/20:1(11Z)) + PG(15:0/15:0) => Cytidine monophosphate + Hydrogen Ion + CL(15:0/15:0/16:1(9Z)/20:1(11Z)); enzyme: Cardiolipin synthase (CMP-forming) (CRD1); EC 2.7.8.41
10. CL(15:0/15:0/16:1(9Z)/20:1(11Z)) => CL(15:0/15:0/16:1(9Z)/20:1(11Z)) (the change is not specified)
11. CL(15:0/15:0/16:1(9Z)/20:1(11Z)) => 1-MLCL(0:0/15:0/15:0/16:1(9Z)); enzyme: lipase Cldp1 (CENPK1137D_3078)
12. 1-MLCL(0:0/15:0/15:0/16:1(9Z)) => 2-MLCL(15:0/15:0/16:1(9Z)/0:0)
13. 2-MLCL(15:0/15:0/16:1(9Z)/0:0) => 2-MLCL(15:0/15:0/16:1(9Z)/0:0) (the change is not specified)
14. 2-MLCL(15:0/15:0/16:1(9Z)/0:0) => CL(15:0/15:0/16:1(9Z)/20:1(11Z)); enzyme: transacylase Taz1p (CENPK1137D_1833)

Pathway: Cardiolipin Biosynthesis CL(15:0/15:0/16:1(9Z)/20:1(11Z)) (SMP0010580, PW011438)